Faecalibacterium prausnitzii A2 165 (maitevs/proyecto_redes): Exchange and demand reactions
Organism: Faecalibacterium prausnitzii
512 reactions.

Boundary reactions, cytosol, both ways: 4,5-dihydroxy-2,3-pentanedione; Peptidoglycan polymer (n-1 subunits); Reduced glutathione; Menaquinone 7; Ubiquinone-8; Menaquinone 8; Protoheme; Siroheme; Produced biomass.
Boundary reactions, cytosol, leaves the system: L-homocysteine; Teichuronic acid (GlcA + GalNac, 45 repeating unit).
Boundary reactions, extracellular, both ways: Androsterone 3-glucosiduronic acid; Bis(beta-glucosyluronate)bilirubin; Mono(glucosyluronic acid)bilirubin(2-); Cholate; Chondroitin sulfate A (GalNAc4S-GlcA) proteoglycan; Chondroitin sulfate B / dermatan sulfate (IdoA2S-GalNAc4S) proteoglycan; Chondroitin sulfate C (GalNAc6S-GlcA) proteoglycan; Chenodeoxycholic acid glycine conjugate; Estradiol; Glycocholate; Oxidized glutathione; Reduced glutathione; D-lactate; L-cystine; Methanol; Octadecanoate (n-C18:0); Starch, structure 1 (1,6-{7[1,4-Glc], 4[1,4-Glc]}); Starch, structure 2 (1,6-{2[1,4-Glc], [1,4-Glc]}); Taurocholic acid; Taurochenodeoxycholate; Orotate; Chenodeoxycholate; Zinc; Pectins; 3-methyl-2-oxopentanoate; L-iduronate; Glycerol 3-phosphate; 3-(3-Hydroxy-Phenyl)Propionate Hydroxy Derivative Glucuronide; Estriol; Benzoate; N-acetyl-D-galactosamine; N-acetylneuraminate; L-asparagine; Butyrate; Calcium(2+); L-cysteinylglycine; Chloride; Carbon dioxide; Fe2+; Fe3+; Fumarate; D-Galactose; Glycylleucine; Glycylphenylalanine; Glycylproline; Proton; Water; L-isoleucine; Potassium; L-leucine; L-lysine; L-methionine; Sodium; O2; Hydrogenphosphate; L-proline; Riboflavin; L-serine; Sulfate; Succinate; Thymidine; L-valine; (R)-Pantothenate; Glycine; L-cysteine; L-alanine; L-histidine; L-glutamine; L-phenylalanine; L-tyrosine; L-arginine; Formate; Nicotinate; Ammonium; Acetate; N-acetyl-D-glucosamine; Folate; D-Fructose; Galactitol; D-glucuronate; Glycerol; Hypoxanthine; Maltose; D-Mannose; Thiamin; L-tryptophan; Uracil; Xanthine; Aldehydo-D-xylose; Pyridoxine; Pyridoxal; Pyridoxamine; L-arabinose; D-Glucosamine; Pyruvate; Trehalose; Biotin; Adenine; Acetaldehyde; Sucrose; Menaquinone 8; Guanine; Taurine; Estrone; Methylammonium; Dopamine-4-O-Glucuronide; Dopamine-3-O-Glucuronide; D-glucose; D-glucitol; 1-hydroxy-S-ibuprofen; 1-hydroxy-S-ibuprofen-glucuronide; 1-OH-midazolam-glucuronide; 1-OH-midazolam; 2-hydroxy-atorvastatin acid / ortho-hydroxy-atorvastatin acid; 2-hydroxy-atorvastatin-acyl-glucuronide; 2-hydroxy-atorvastatin-lactone / ortho-hydroxy-atorvastatin lactone; 2-hydroxy-atorvastatin-lactone-glucuronide; 2-hydroxy-S-ibuprofen; 2-hydroxy-S-ibuprofen-glucuronide; 3-hydroxy-S-ibuprofen; 3-hydroxy-S-ibuprofen-glucuronide; 4-OH-midazolam-glucuronide; 4-OH-midazolam; 5-hydroxy-fluvastatin; 5-hydroxy-fluvastatin-glucuronide; 6-beta-OH-gliclazide; 6-beta-OH-gliclazide-glucuronide; 6-hydroxy-fluvastatin; 6-hydroxy-fluvastatin-glucuronide; 7-beta-OH-gliclazide; 7-beta-OH-gliclazide-glucuronide; Acetaminophen/ paracetamol; Acetaminophen glucuronide; AM1c (cyclosporine); AM1c-glucuronide (cyclosporine); Atorvastatin acid; Atorvastatin-lactone; S-carboxy ibuprofen; S-carboxy ibuprofen glucuronide; Cerivastatin-M1; Cerivastatin-M23; Fluvastatin; Des-isopropyl-dihydro-fluvastatin-tetranor; Des-isopropyl-dihydro-fluvastatin-tetranor-glucuronide; Glucuronide-conjugate of 3-methoxy-acetaminophen; Glucuronide-thiomethyl-acetaminophen conjugate; Ibuprofen-S; Ibuprofen acyl glucuronide; Losartan-E3174/ losartan-M6; Losartan.
Boundary reactions, extracellular, both ways: Losartan-N1-glucuronide; Losartan-M4 (glucuronide derivative); Losartan-N2-glucuronide / Losartan-M7; Midazolam; Midazolam-Glucuronide; Pitavastatin; Pravastatin; Pravastatin glucuronide; Rosuvastatin; Simvastatin dihydroxy acid form; Thiomethyl-sulphoxide-acetaminophen-glucuronide; Magnesium (Mg2+); Cu2+; 7-Aminoclonazepam; Adenosylcobalamin; L-alanyl-L-aspartate; L-alanyl-L-glutamine; L-alanyl-L-glutamate; L-alanylglycine; L-alanyl-L-histidine; L-alanyl-L-leucine; L-alanyl-L-threonine; 7-Amino Nitrozepam; Arsenite; Arsenate; Cob(I)alamin; Cob(II)alamin; Cadmium; Chloramphenicol; Co2+; Clonazepam; Gemcitabine; 2,2-Difluorodeoxyuridine; Glycyl-L-asparagine; Glycyl-L-aspartate; Gly-Cys; Glycyl-L-glutamine; Glycyl-L-glutamate; Glycyl-L-methionine; Glycyl-L-tyrosine; Hg2+; Lactulose; Mannotriose (beta-1,4); D-Methionine; L-methionyl-L-alanine; L-Methionine Sulfoxide; Mn2+; Nitrosochloramphenicol; Nitrazepam, Benzalin, Neozepam; Lead; Siroheme; Stachyose; Arbutin; D-Mannitol; R406; R788 (Fostamatinib); Salicin; Nitrate; Cellobiose; Chromate; Chicory inulin; Melibiose; Prontosil; Ubiquinone-8; Hydrosulfide; D-Galacturonate; 2-Hydroxycarbamazepine; 2-Hydroxy Carbamazepine Glucuronide; 2-Hydroxymetronidazole; 2-Hydroxymetronidazole Glucuronide; 3-methoxy-acetaminophen; 3-Hydroxycarbamazepine; 3-Hydroxy Carbamazepine Glucuronide; 3-Hydroxydesloratadine; 3-Hydroxydesloratadine Glucuronide; 3-Hydroxy-N-desethylamiodarone (3-Hydroxy-MDEA) (M8); 3-Hydroxy-N-desethylamiodarone Glucuronide (3-Hydroxy-MDEA-Glc) (M15); 3-Hydroxymorphinan; 3-Hydroxymorphinan O-Glucuronide; 4-Dehydroxytempol; 4-Dehydroxytempol 1-O-Glucuronide; 4-Hydroxydiclofenac; 4-Hydroxydiclofenac Glucuronide; 4-Hydroxybenzyl Ketoprofen; 4-Hydroxybenzyl Ketoprofen Glucuronide; 4-Hydroxy Levamisole (M1); 4-Hydroxy Levamisole Glucuronide; 4-Hydroxymethamphetamine; 4-Hydroxymethamphetamine Glucuronide; 4-Hydroxypropanolol; 4-Hydroxypropranolol Glucuronide; 4-Hydroxytriazolam; 4-Hydroxy Triazolam Glucuronide; 4-Hydroxyvoriconazole; 4-Hydroxyvoriconazole Glucuronide; 5-Hydroxy-Sulfapyridine; 5-Hydroxy-Sulfapyridine-O-Glucuronide; 7-hydroxy-Efavirenz; 7-hydroxy-Efavirenz Glucuronide; 8,14-Dihydroxyefavirenz; 8,14-Dihydroxyefavirenz Glucuronide; 8-hydroxy-Efavirenz; 8-hydroxy-Efavirenz Glucuronide; N-Hydroxylated Phenacetin; N-Hydroxylated Phenacetin Glucuronide; R-6-Hydroxywarfarin; R-6-Hydroxywarfarin Glucuronate; R-7-Hydroxywarfarin; R-7-Hydroxy Warfarin Glucuronate; R-8-Hydroxywarfarin; R-8-Hydroxywarfarin Glucuronate; S-4-Hydroxywarfarin; S-4-Hydroxywarfarin Glucuronate; S-6-Hydroxywarfarin; S-6-Hydroxywarfarin Glucuronate; Acetyl 4-Aminobenzoylglycine; Acetyl 4-Aminobenzoylglycine Glucuronide; Acetaminophen Glucuronide; 4-Hydroxyalprazolam; 4-Hydroxyalprazolam Glucuronide; Alpha-Hydroxyalprazolam; Alpha-Hydroxyalprazolam Glucuronide; Desmethylalfentanil (AM14); Desmethylalfentanil Glucuronide (AM14 Glucuronide); N-(4-Hydroxyphenyl)Propanamide (AM5); N-(4-Hydroxyphenyl)Propanamide Glucuronide (AM5 Glucuronide); Desmethylnoralfentanil (AM6); Desmethylnoralfentanil Glucuronide (AM6 Glucuronide); Amiodarone; Carboxylamiodarone (M12); Carboxylamiodarone Glucuronide (M19); Amiodarone Glucuronide (M16); 4-Aminobenzoylglycine; 4-Aminobenzoylglycine Glucuronide; Oxidation Product Of M3 M6; Amantadine M6 Glucuronide; Atorvastatin-acyl-glucuronide / G2; Atorvastatin-ether-glucuronide -G1; Atorvastatin-lactone-ether-glucuronide / G3; (Bis-(P-Hydroxyphenyl)-Pyridyl-2-Methane; Bis-(P-Hydroxy-Phenyl)-Pyridyl-2-Methane Glucuronide; BILR 355; BILR M10; BILR M12; BILR M14; BILR M15; BILR M16; BILR M7; Bosentan; Bosentan Glucuronide.
Boundary reactions, extracellular, both ways: Benzoic Acid Glucuronide; Carbamazepine; Carbamazepine Glucuronide; CD6168; CD6168 Glucuronide; Chloramphenicol 3-Glucuronide; Celecoxib; Carboxycelecoxib; Carboxycelecoxib Glucuronide; Celecoxib Glucuronide; Clopidogrel Carboxylic Acid; Clopidogrel Acyl-Beta-D-glucuronide; Cerivastatin-M1-glucuronide; Cerivastatin-M23-glucuronide; Deaminated Amiodarone (M5); Deaminated Amiodarone Glucuronide (M14); Diclofenac; Diclofenac Acyl Glucuronide; Di-N-desethylamiodarone (DDEA); Di-N-desethylamiodarone Glucuronide Conjugate (DDEA-Glc); Desmethylastemizole; Desmethylastemozole Glucuronide; Digoxin; Digoxin 16-Glucuronide; Deleobuvir; Deleobuvir Glucuronide; 5-O-Desmethyl Donepezil; 6-O-Desmethyldonepezil; Donepezil Metabolite M11; Donepezil Metabolite M12; Donepezil Metabolite M13; Donepezil Metabolite M14; Donepezil Metabolite M9; Etravarine Dihydroxylated (M4, M5, M6); Etravarine Dihydroxylated Glucuronide; Dihydroxyvoriconazole; Dihydroxyvoriconazole Glucuronide; Dextrorphan; Dextrorphan O-Glucuronide; Efavirenz; Efavirenz Glucuronide; Eltrombopag; Eltrombopag Glucuronide (M2); Eltrombopag M3 (Glucuronide Conjugate); Eltrombopag M4 (Glucuronide Conjugate); Ezetimibe; Ezetimibe Glucuronide; Fluvstatin-glucuronide; Galantamine; Galantamine Glucuronide; Gemfibrozil; Gemfibrozil 1-O-Beta-Glucuronide; Gemfibrozil M1 (4-Ring Hydroxylated Metabolite); Gemfibrozil M2 (Benzyl Alcohol Metabolite); Gemfibrozil M3 (Benzoic Acid Metabolite); M3 Glucuronide; M2 Glucuronide; M1 Glucuronide; Hesperetin; Hesperetin 3,7-Diglucuronide; Hesperetin 3-O-Glucuronide (Aglycone Of Hesperidin); Hesperetin 3-O-Sulfate; Hesperetin 3-O-Glucuronide 7-Sulfate; Hesperetin 7-O-Glucuronide (Aglycone Of Hesperidin); Hesperetin 7-O-Sulfate; Hesperetin 7-O-Glucuronide 3-Sulfate; Indomethacin; Indomethacin Glucuronide; Indinavir; Indanyl Glucuronide M1; Isosorbide 5-Mononitrate; Isosorbide 5-Mononitrate 2-Beta-D-glucuronide; Ketoprofen (2-(3-Benzoylphenyl)Propionic Acid); Ketoprofen Glucuronide; Midazolam Glucuronide; Misonidazole; Misonidazole Glucuronide; Morphine; Morphine 3-Glucuronide; Morphine 6-Glucuronide; Metronidazole; Metronidazole Beta-D-glucuronide; Nisoldipine (M5); Nisoldipine (M5) Glucuronide; Norverapamil; Norverapamil Glucuronide; O-Desmethylepigalantamine; O-Desmethylepigalantamine Glucuronide; O-Desmethylgalantamine; O-Desmethylgalantamine Glucuronide; Etravarine Monohydroxylated (M1, M2, M3); Etravarine Monohydroxylated Glucuronide (M7); P-Hydroxyphenobarbital; Phenobarbital O-Glucuronide; P-hydroxyphenylpropionic acid; 3-(3-Hydroxyphenyl)Propionate Glucuronide; Phenacetin Glucuronide; Probenecid; Probenecid Acyl Beta-D-glucuronide; Prontosil Glucuronide; Propranolol; Propranolol Glucuronide; Paroxetine Mi; Paroxetine Mii; Paroxetine Mii Glucuronide; Paroxetine Mi Glucuronide; Pitavastatin-glucuronide; Lactam-N-glucuronide Of R406; R529; Glucuronide R529; Regorafenib; Repaglinide; Repaglinide Acyl-Beta-D-glucuronide; SKF 104557 (N-Despropyl Ropinirole); SKF 104557 Carbamyl Glucuronide; SKF 96990; SKF 96990 Glucuronide; Hydroxy Ropinirole; SKF 89124 Glucuronide; Rosuvastatin-glucuronide; Sb-611855 (Intermediate Of M3); Sb-Y (Intermediate Of M4); SCH 488128; SCH 57871; SCH 57871 Glucuronide; Nw 1689 (N-Dealkylated Safinamide); Nw 1689 Acyl Glucuronide; Sulfathiazole; Sulfathiazole Glucuronide; Simvastatin-acyl-glucuronide; 2-Sulfamoylacetylphenol; 2-Sulfamoylacetylphenol Glucuronide; SN-38; SN38 glucuronide; Sulfinpyrazone; Sulfinpyrazone Glucuronide; Sulfinpyrazone Sulfone; Sulfinpyrazone Sulfone Glucuronide; Sitagliptin; Sitagliptin M3 (Ether Glucuronide Conjugate Of A Hydroxylated Derivative); Sitagliptin M4 (N-Carbomyl Glucuronide Conjugate); N-(2-Methyl-3-Chlorophenyl)-Anthranilic Acid; Troglitazone; Troglitazone Glucuronide; Thiomethyl-sulphoxide-conjugate-acetaminophen; Tolfenamic Acid; Tolfenamic Acid 1A; Tolfenamic Acid 1B; Tolfenamic Acid 1X; Tolfenamic Acid 2.
Boundary reactions, extracellular, both ways: Tolfenamic Acid 2A; Tolfenamic Acid 3; Tolfenamic Acid 4; Tolfenamic acid M1; Tolfenamic acid M2; Tolfenamic acid M3; Tolfenamic acid M4; Tolfenamic Acid M4A; Tolfenamic acid M5; Tolfenamic Acid M5A; Tolfenamic Acid M5B; Tolfenamic acid M6; Tolfenamic acid M9; Telmisartan; Telmisartan Glucuronide; Thiomethyl-conjugate-acetaminophen; Tolcapone; Tolcapone-N-acetyl Amino Metabolite; Tolcapone-N-acetyl Amino Glucuronide; Tolcapone Amine Derivative; Tolcapone Amine Glucuronide; Tolcapone 3-Beta-D-glucuronide; Tempol 1-O-Glucuronide And 4-O-Glucoside; Tempol 4-O-Glucoside; Tempol 4-O-Glucuronide; Tempol Hydroxylamine; Kestose (2 fru, 1 glc inulin-type fructo-oligosaccharide); Kestopentaose (4 fru, 1 glc inulin-type fructo-oligosaccharide); Kestotetraose (3 fru, 1 glc inulin-type fructo-oligosaccharide); Dimer GalNAc-GlcA; Dimer GalNAc-IdoA; Dimer GalNAc-IdoA2S; Dimer GalNAc4S-GlcA; Not degradable product CSABCPASE-A/B, Gal4S-Gal-Xyl-L-ser-protein; Dimer GalNAc4S-IdoA2S; Dimer GalNAc6S-GlcA; Not degradable product CSABCPASE-C, Gal6S-Gal-Xyl-L-ser-protein; Reduced riboflavin; 13-cis-retinoyl glucuronide; Cholic acid-24glucuronide, CA-24G; Chenodeoxycholic acid-24glucuronide, CDCA-24G; Chenodeoxycholic acid-3glucuronide, CDCA-3G; Deoxycholic acid-24glucuronide, CDA-24G; Deoxycholic acid-3glucuronide, CDA-3G; Hyocholic acid-24glucuronide, HCA-24G; Hyocholate 6-O-(beta-D-glucuronate); Hyodeoxycholic acid-24glucuronide, HDCA-24G; Hyodeoxycholate-6glucuronide, HDCA-6G; Lithocholic acid-24glucuronide, CDCA-24G; Lithocholic acid-3glucuronide, CDCA-3G; (24S)-24-Hydroxycholesterol-24glucuronide.